One carbon pool by folate in Ketogulonicigenium vulgare (strain WSH-001)
Subsystem of Path2Models BMID000000142385, a genome-scale metabolic model of Ketogulonicigenium vulgare (strain WSH-001). It holds 18 reactions and 12 genes.
The model assigns no subsystems; reactions are grouped by the KEGG pathway of their KEGG reaction, so a group may be only a fragment of its pathway. Arrows are two-way because the pipeline did not curate directions.

- H(+) + (6R)-5,10-methylenetetrahydrofolate + dUMP + NADPH ⇌ dTMP + NADP(+) + (6S)-5,6,7,8-tetrahydrofolate in the intracellular. 5,10-methylenetetrahydrofolate,NADPH:dUMP C-methyltransferase (EC 2.1.1.148), encoded by KVU_1514.
- H(+) + (6R)-5,10-methylenetetrahydrofolate + NADPH ⇌ 5-methyltetrahydrofolate(2-) + NADP(+) in the intracellular. 5-methyltetrahydrofolate:NADP+ oxidoreductase (EC 1.5.1.20, 1.7.99.5), encoded by KVU_0098 or KVU_1754.
- L-methionine zwitterion + (6S)-5,6,7,8-tetrahydrofolate ⇌ homocysteine zwitterion + 5-methyltetrahydrofolate(2-) in the intracellular. 5-Methyltetrahydrofolate:L-homocysteine S-methyltransferase (EC 2.1.1.13, 2.1.1.14), encoded by KVU_2418 or KVU_1843 or KVU_2213.
- H(+) + NADH(2-) + (6R)-5,10-methylenetetrahydrofolate ⇌ 5-methyltetrahydrofolate(2-) + NAD(+) in the intracellular. 5-methyltetrahydrofolate:NAD+ oxidoreductase (EC 1.5.1.20), encoded by KVU_0098 or KVU_1754.
- 2 H(+) + 2 reduced ferredoxin + (6R)-5,10-methylenetetrahydrofolate ⇌ 2 oxidized ferredoxin + 5-methyltetrahydrofolate(2-) in the intracellular. 5-methyltetrahydrofolate:ferredoxin oxidoreductase (EC 1.5.7.1), encoded by KVU_0098 or KVU_1754.
- (6R)-5,10-methylenetetrahydrofolate + NAD(+) ⇌ NADH(2-) + (6R)-5,10-methenyltetrahydrofolate in the intracellular. 5,10-methylenetetrahydrofolate:NAD+ oxidoreductase (EC 1.5.1.15, 1.5.1.5), encoded by KVU_1690.
- H2O + (6R)-5,10-methenyltetrahydrofolate ⇌ H(+) + 10-formyltetrahydrofolate(2-) in the intracellular. 5,10-Methenyltetrahydrofolate 5-hydrolase (decyclizing) (EC 3.5.4.9, 6.3.4.3), encoded by KVU_1690.
- 10-formyltetrahydrofolate(2-) + 5-amino-1-(5-phospho-D-ribosyl)imidazole-4-carboxamide(2-) ⇌ 5-formamido-1-(5-phospho-D-ribosyl)imidazole-4-carboxamide(2-) + (6S)-5,6,7,8-tetrahydrofolate in the intracellular. 10-Formyltetrahydrofolate:5'-phosphoribosyl-5-amino-4-imidazolecarboxamide formyltransferase (EC 2.1.2.3), encoded by KVU_1907.
- NH4(+) + dihydrolipoylprotein + (6R)-5,10-methylenetetrahydrofolate ⇌ (6S)-5,6,7,8-tetrahydrofolate + S(8)-aminomethyldihydrolipoylprotein in the intracellular. S-aminomethyldihydrolipoylprotein:(6S)-tetrahydrofolate aminomethyltransferase (ammonia-forming) (EC 2.1.2.10), encoded by KVU_1097.
- H2O + 10-formyltetrahydrofolate(2-) ⇌ H(+) + formate + (6S)-5,6,7,8-tetrahydrofolate in the intracellular. 10-Formyltetrahydrofolate amidohydrolase (EC 3.5.1.10), encoded by KVU_0168.
- ATP + formate + (6S)-5,6,7,8-tetrahydrofolate ⇌ 10-formyltetrahydrofolate(2-) + ADP + phosphate in the intracellular. Formate:tetrahydrofolate ligase (ADP-forming) (EC 3.5.4.9, 6.3.4.3), encoded by KVU_1907.
- (6S)-5,6,7,8-tetrahydrofolate + N-formylmethionyl-tRNA(fMet) ⇌ 10-formyltetrahydrofolate(2-) + Met-tRNA(Met) in the intracellular. 10-Formyltetrahydrofolate:L-methionyl-tRNA N-formyltransferase (EC 2.1.2.9), encoded by KVU_0169.
- H(+) + N(2)-formyl-N(1)-(5-phospho-D-ribosyl)glycinamide(2-) + (6S)-5,6,7,8-tetrahydrofolate ⇌ 10-formyltetrahydrofolate(2-) + N(1)-(5-phospho-D-ribosyl)glycinamide(1-) in the intracellular. 10-Formyltetrahydrofolate:5'-phosphoribosylglycinamide formyltransferase (EC 2.1.2.2), encoded by KVU_1907.
- (6R)-5,10-methylenetetrahydrofolate + H2O + glycine ⇌ L-serine + (6S)-5,6,7,8-tetrahydrofolate in the intracellular. 5,10-Methylenetetrahydrofolate:glycine hydroxymethyltransferase (EC 2.1.2.1), encoded by KVU_1097.
- D-alanine zwitterion + (6R)-5,10-methylenetetrahydrofolate + H2O ⇌ 2-methylserine zwitterion + (6S)-5,6,7,8-tetrahydrofolate in the intracellular. 5,10-Methylenetetrahydrofolate:D-alanine 2-hydroxymethyltransferase (EC 2.1.2.7), encoded by KVU_1097.
- (6R)-5,10-methylenetetrahydrofolate + NADP(+) ⇌ (6R)-5,10-methenyltetrahydrofolate + NADPH in the intracellular. 5,10-methylenetetrahydrofolate:NADP+ oxidoreductase (EC 1.5.1.5), encoded by KVU_1690.
- H(+) + ATP + 5-Formyltetrahydrofolate ⇌ H(+) + (6R)-5,10-methenyltetrahydrofolate + ADP + phosphate in the intracellular. 5-Formyltetrahydrofolate cyclo-ligase (ADP-forming) (EC 6.3.3.2), encoded by KVU_1782.
- H2O + (6R)-5,10-methenyltetrahydrofolate ⇌ H(+) + 5-Formyltetrahydrofolate in the intracellular. S-Aminomethyldihydrolipoylprotein:(6S)-tetrahydrofolate aminomethyltransferase (ammonia-forming) (EC 2.1.2.10), encoded by KVU_1097.

Genes: KVU_1907, KVU_1514, KVU_1097, KVU_2418, KVU_1843, KVU_2213, KVU_0168, KVU_0098, KVU_1754, KVU_1690, KVU_1782, KVU_0169